alpha-Linolenic acid metabolism in Niallia circulans
Subsystem of Bacillus_SEED_model (itsamit/GCM), a genome-scale metabolic model of Niallia circulans. It holds 3 reactions and 1 gene.
The model file names no subsystems; reactions are grouped by the subsystem or pathway that their identifiers have in BiGG, VMH, KEGG or MetaCyc, so a group may be only a fragment of its pathway.

- NAD + 3-Hydroxy-OPC8-CoA <-> NADH + H+ + 3-Oxo-OPC8-CoA in the cytosol_0. rxn07680 (EC 1.1.1.211, 1.1.1.35), encoded by fig|6666666.1052199.peg.1788.
- NAD + 3-Hydroxy-OPC4-CoA <-> NADH + H+ + 3-Oxo-OPC4-CoA in the cytosol_0. rxn07688 (EC 1.1.1.211, 1.1.1.35), encoded by fig|6666666.1052199.peg.1788.
- NAD + 3-Hydroxy-OPC6-CoA <-> NADH + H+ + 3-Oxo-OPC6-CoA in the cytosol_0. rxn07684 (EC 1.1.1.211, 1.1.1.35), encoded by fig|6666666.1052199.peg.1788.